One subsystem of Staphylococcus aureus subsp. aureus NCTC 8325 SEED model (ModelSEED/ProjectNotebooks), a genome-scale metabolic model of Staphylococcus aureus subsp. aureus NCTC 8325: 4 reactions and 5 genes.

- H2O + Lactose-6-phosphate <=> beta-D-Glucose + 6-Phospho-D-galactose in the cytosol. Lactose 6-phosphate 6-phosphogalactohydrolase (EC 3.2.1.85), encoded by peg.2308.
- D-Glucose <=> beta-D-Glucose in the cytosol. alpha-D-Glucose 1-epimerase (EC 5.1.3.3), encoded by peg.2468.
- 6-Phospho-D-galactose <=> D-Tagatose 6-phosphate in the cytosol. D-Galactose 6-phosphate ketol-isomerase (EC 5.3.1.26), encoded by peg.2313 and peg.2314.
- D-Tagatose 1,6-biphosphate <=> Glycerone-phosphate + Glyceraldehyde3-phosphate in the cytosol. D-Tagatose 1,6-bisphosphate triosephosphate lyase (EC 4.1.2.40), encoded by peg.2311.

Subsystem: Lactose and Galactose Uptake and Utilization